Arginine and proline metabolism in Niastella koreensis (strain DSM 17620 / KACC 11465 / GR20-10)
Subsystem of Path2Models BMID000000140932, a genome-scale metabolic model of Niastella koreensis (strain DSM 17620 / KACC 11465 / GR20-10). It holds 52 reactions and 73 genes.
The model assigns no subsystems; reactions are grouped by the KEGG pathway of their KEGG reaction, so a group may be only a fragment of its pathway. Arrows are two-way because the pipeline did not curate directions.

1. L-Glutamate:ammonia ligase (ADP-forming), EC 6.3.1.2
   H(+) + L-glutamine zwitterion + ADP + phosphate <=> NH4(+) + ATP + L-glutamate  (intracellular)
   Genes: Niako_4718 or Niako_2129 or MetaCyc_GHC3_4757_MONOMER

2. L-glutamate:NAD+ oxidoreductase (deaminating), EC 1.4.1.2, 1.4.1.3, 1.4.1.4
   H2O + NAD(+) + L-glutamate <=> H(+) + NADH(2-) + NH4(+) + 2-oxoglutarate  (intracellular)
   Genes: Niako_5035 or Niako_0108 or Niako_0109 or Niako_0287 or Niako_0460 or Niako_1001 or Niako_6088 or MetaCyc_GHC3_5086_MONOMER

3. L-Glutamate:NADP+ oxidoreductase (deaminating), EC 1.4.1.13, 1.4.1.2, 1.4.1.3, 1.4.1.4
   H2O + NADP(+) + L-glutamate <=> H(+) + NH4(+) + 2-oxoglutarate + NADPH  (intracellular)
   Genes: Niako_5035 or Niako_0108 or Niako_0109 or Niako_0287 or Niako_0460 or Niako_1001 or Niako_6088 or MetaCyc_GHC3_464_MONOMER or MetaCyc_GHC3_1278_MONOMER or MetaCyc_GHC3_5086_MONOMER

4. L-Ornithine:2-oxo-acid aminotransferase, EC 2.6.1.13
   L-ornithinium(1+) + 2-oxoglutarate <=> L-glutamic 5-semialdehyde zwitterion + L-glutamate  (intracellular)
   Genes: Niako_4143

5. L-Glutamate 5-semialdehyde:NAD+ oxidoreductase, EC 1.5.1.12
   H2O + L-glutamic 5-semialdehyde zwitterion + NAD(+) <=> 2 H(+) + NADH(2-) + L-glutamate  (intracellular)
   Genes: Niako_1165

6. L-Glutamine amidohydrolase, EC 1.4.1.13, 1.4.7.1, 3.5.1.2, 3.5.1.38, 4.3.3.6, 6.3.5.4, 6.3.5.5
   H2O + L-glutamine zwitterion <=> NH4(+) + L-glutamate  (intracellular)
   Genes: Niako_2129 or Niako_4718 or MetaCyc_GHC3_464_MONOMER or MetaCyc_GHC3_1278_MONOMER or MetaCyc_GHC3_2151_MONOMER or MetaCyc_GHC3_3172_MONOMER or MetaCyc_GHC3_4492_MONOMER or MetaCyc_GHC3_5838_MONOMER or MetaCyc_GHC3_6451_MONOMER or MetaCyc_GHC3_6642_MONOMER

7. (S)-1-pyrroline-5-carboxylate:NAD+ oxidoreductase, EC 1.5.1.-, 1.5.1.12
   2 H2O + (S)-1-pyrroline-5-carboxylate + NAD(+) <=> H(+) + NADH(2-) + L-glutamate  (intracellular)
   Genes: Niako_1165

8. (S)-1-pyrroline-5-carboxylate:NADP+ oxidoreductase, EC 1.5.1.12
   2 H2O + (S)-1-pyrroline-5-carboxylate + NADP(+) <=> H(+) + NADPH + L-glutamate  (intracellular)
   Genes: Niako_1165 or MetaCyc_GHC3_1182_MONOMER

9. L-erythro-4-hydroxyglutamate:2-oxoglutarate aminotransferase, EC 2.6.1.1, 2.6.1.23
   2-oxoglutarate + 4-hydroxy-L-glutamate(1-) <=> L-glutamate + D-4-hydroxy-2-oxoglutarate  (intracellular)
   Genes: Niako_0287 or Niako_1001 or Niako_6088

10. D-4-Hydroxy-2-oxoglutarate glyoxylate-lyase, EC 4.1.1.3, 4.1.2.14, 4.1.3.16
   pyruvate + glyoxylate <=> D-4-hydroxy-2-oxoglutarate  (intracellular)
   Genes: Niako_5293

11. D-Aspartate:2-oxoglutarate aminotransferase, EC 2.6.1.21
   4-hydroxy-L-glutamate(1-) + oxaloacetate <=> D-4-hydroxy-2-oxoglutarate + D-aspartate(1-)  (intracellular)
   Genes: Niako_0287 or Niako_1001 or Niako_6088

12. ATP:L-glutamate 5-phosphotransferase, EC 2.7.2.11
   ATP + L-glutamate <=> L-gamma-glutamyl phosphate(2-) + ADP  (intracellular)
   Genes: Niako_7296 or MetaCyc_GHC3_7375_MONOMER

13. L-glutamate-5-semialdehyde:NADP+ 5-oxidoreductase (phosphorylating), EC 1.2.1.41
   H(+) + L-gamma-glutamyl phosphate(2-) + NADPH <=> L-glutamic 5-semialdehyde zwitterion + NADP(+) + phosphate  (intracellular)
   Genes: Niako_7297 or MetaCyc_GHC3_7376_MONOMER

14. R03314
   H(+) + H2O + (S)-1-pyrroline-5-carboxylate <=> L-glutamic 5-semialdehyde zwitterion  (intracellular)

15. L-Proline:NADP+ 5-oxidoreductase, EC 1.5.1.2
   2 H(+) + (S)-1-pyrroline-5-carboxylate + NADPH <=> L-proline + NADP(+)  (intracellular)
   Genes: Niako_4711 or Niako_4653 or MetaCyc_GHC3_4750_MONOMER

16. trans-4-Hydroxy-L-proline:NADP+ 5-oxidoreductase, EC 1.5.1.12, 1.5.1.2
   H(+) + H(+) + NADPH + 1-pyrroline-3-hydroxy-5-carboxylate <=> NADP(+) + trans-4-hydroxy-L-proline zwitterion  (intracellular)
   Genes: Niako_4711

17. trans-4-Hydroxy-L-proline:NAD+ 5-oxidoreductase, EC 1.5.1.12, 1.5.1.2
   H(+) + H(+) + NADH(2-) + 1-pyrroline-3-hydroxy-5-carboxylate <=> NAD(+) + trans-4-hydroxy-L-proline zwitterion  (intracellular)
   Genes: Niako_4711

18. trans-4-Hydroxy-L-proline 2-epimerase, EC 5.1.1.8
   cis-4-hydroxy-D-proline zwitterion <=> trans-4-hydroxy-L-proline zwitterion  (intracellular)
   Genes: Niako_2575

19. trans-4-Hydroxy-L-proline:(acceptor) oxidoreductase, EC 1.5.-.-, 1.5.1.12, 1.5.99.8
   H(+) + FADH2 + 1-pyrroline-3-hydroxy-5-carboxylate <=> trans-4-hydroxy-L-proline zwitterion + FAD  (intracellular)
   Genes: Niako_4711

20. L-Proline,2-oxoglutarate:oxygen oxidoreductase (4-hydroxylating), EC 1.14.11.-, 1.14.11.2, 1.14.11.29
   CO(2) + succinate(2-) + trans-4-hydroxy-L-proline zwitterion <=> L-proline + 2-oxoglutarate + dioxygen  (intracellular)
   Genes: MetaCyc_GHC3_4251_MONOMER

21. N2-Acetyl-L-ornithine:2-oxoglutarate aminotransferase, EC 2.6.1.11
   2-oxoglutarate + N(2)-acetyl-L-ornithine zwitterion <=> 2-acetamido-5-oxopentanoate + L-glutamate  (intracellular)
   Genes: MetaCyc_GHC3_460_MONOMER or MetaCyc_GHC3_5730_MONOMER or MetaCyc_GHC3_5752_MONOMER

22. N-acetyl-L-glutamate-5-semialdehyde:NADP+ 5-oxidoreductase (phosphrylating), EC 1.2.1.38
   H(+) + N-acetyl-L-gamma-glutamyl phosphate(3-) + NADPH <=> 2-acetamido-5-oxopentanoate + NADP(+) + phosphate  (intracellular)
   Genes: MetaCyc_GHC3_5754_MONOMER

23. L-1-Pyrroline-3-hydroxy-5-carboxylate:NADP+ oxidoreductase, EC 1.5.1.12
   2 H2O + NADP(+) + 1-pyrroline-3-hydroxy-5-carboxylate <=> H(+) + 4-hydroxy-L-glutamate(1-) + NADPH  (intracellular)
   Genes: Niako_1165

24. L-1-Pyrroline-3-hydroxy-5-carboxylate:NAD+ oxidoreductase, EC 1.5.1.-, 1.5.1.12
   2 H2O + NAD(+) + 1-pyrroline-3-hydroxy-5-carboxylate <=> H(+) + NADH(2-) + 4-hydroxy-L-glutamate(1-)  (intracellular)
   Genes: Niako_1165 or MetaCyc_GHC3_1182_MONOMER

25. L-erythro-4-Hydroxyglutamate:NAD+ oxidoreductase, EC 1.5.1.12, 1.5.99.8
   H2O + L-4-hydroxyglutamate semialdehyde + NAD(+) <=> 2 H(+) + NADH(2-) + 4-hydroxy-L-glutamate(1-)  (intracellular)
   Genes: Niako_1165 or Niako_4653

26. L-Proline:NAD+ 5-oxidoreductase, EC 1.5.1.2, 1.5.99.8
   H(+) + H(+) + NADH(2-) + (S)-1-pyrroline-5-carboxylate <=> L-proline + NAD(+)  (intracellular)
   Genes: Niako_4711 or Niako_4653

27. N4-Acetylaminobutanal:NAD+ oxidoreductase, EC 1.2.1.3
   2 H(+) + NADH(2-) + 4-acetamidobutanoate <=> 4-acetamidobutanal + H2O + NAD(+)  (intracellular)
   Genes: MetaCyc_GHC3_2599_MONOMER or MetaCyc_GHC3_2932_MONOMER or MetaCyc_GHC3_6682_MONOMER

28. N-succinyl-L-glutamate 5-semialdehyde:NAD+ oxidoreductase, EC 1.2.1.71
   2 H(+) + NADH(2-) + N-(3-carboxylatopropanoyl)-L-glutamate(3-) <=> N-succinyl-L-glutamic 5-semialdehyde(2-) + H2O + NAD(+)  (intracellular)
   Genes: MetaCyc_GHC3_2599_MONOMER or MetaCyc_GHC3_6682_MONOMER

29. L-proline:(acceptor) oxidoreductase, EC 1.5.99.8
   H(+) + AH2 + (S)-1-pyrroline-5-carboxylate <=> L-proline + an oxidized electron acceptor  (intracellular)
   Genes: Niako_4653 or Niako_4711 or MetaCyc_GHC3_4692_MONOMER

30. R00135, EC 3.4.11.5
   H2O + a peptide <=> L-proline + a peptide  (intracellular)
   Genes: Niako_4055

31. L-ornithine ammonia-lyase (cyclizing; L-proline-forming), EC 4.3.1.12
   L-ornithinium(1+) <=> L-proline + NH4(+)  (intracellular)
   Genes: Niako_2325

32. Urea amidohydrolase, EC 3.5.1.5
   2 H(+) + urea + H2O <=> CO(2) + 2 NH4(+)  (intracellular)
   Genes: Niako_0448 or Niako_0449 or Niako_0450 or MetaCyc_GHC3_452_MONOMER or MetaCyc_GHC3_453_MONOMER or MetaCyc_GHC3_454_MONOMER

33. L-arginine carboxy-lyase (agmatine-forming), EC 4.1.1.19
   H(+) + L-argininium(1+) <=> CO(2) + agmatinium(2+)  (intracellular)
   Genes: Niako_2180

34. Agmatine amidinohydrolase, EC 3.5.3.11
   H2O + agmatinium(2+) <=> urea + putrescine  (intracellular)
   Genes: Niako_1518 or MetaCyc_GHC3_1536_MONOMER or MetaCyc_GHC3_2216_MONOMER or MetaCyc_GHC3_2867_MONOMER or MetaCyc_GHC3_6707_MONOMER

35. N-Carbamoylputrescine amidohydrolase, EC 3.5.1.53
   2 H(+) + N-carbamoylputrescinium(1+) + H2O <=> putrescine + CO(2) + NH4(+)  (intracellular)
   Genes: Niako_0459 or Niako_4382 or MetaCyc_GHC3_4420_MONOMER

36. Carbon-dioxide:ammonia ligase (ADP-forming,carbamate-phosphorylating), EC 6.3.4.16
   3 H(+) + carbamoyl phosphate(2-) + 2 ADP + phosphate <=> CO(2) + NH4(+) + H2O + 2 ATP  (intracellular)
   Genes: MetaCyc_GHC3_4492_MONOMER or MetaCyc_GHC3_5838_MONOMER

37. ATP:carbamate phosphotransferase, EC 2.7.2.2
   2 H(+) + carbamoyl phosphate(2-) + ADP <=> CO(2) + NH4(+) + ATP  (intracellular)

38. Agmatine iminohydrolase, EC 3.5.3.12
   H2O + agmatinium(2+) <=> N-carbamoylputrescinium(1+) + NH4(+)  (intracellular)
   Genes: Niako_4381 or MetaCyc_GHC3_4419_MONOMER

39. L-Arginine iminohydrolase, EC 3.5.3.15, 3.5.3.6
   H2O + L-argininium(1+) <=> NH4(+) + L-citrulline zwitterion  (intracellular)
   Genes: Niako_0984 or MetaCyc_GHC3_999_MONOMER

40. L-Citrulline:L-aspartate ligase (AMP-forming), EC 6.3.4.5
   H(+) + diphosphate(3-) + AMP + (N(omega)-L-arginino)succinate(1-) <=> L-citrulline zwitterion + ATP + L-aspartate(1-)  (intracellular)
   Genes: Niako_5689 or MetaCyc_GHC3_5750_MONOMER

41. N-acetyl-L-citrulline amidohydrolase, EC 3.5.1.16, 3.5.1.-
   H2O + N-acetyl-L-citrullinate <=> L-citrulline zwitterion + acetate  (intracellular)
   Genes: Niako_5694

42. N2-Acetyl-L-ornithine amidohydrolase, EC 3.5.1.14, 3.5.1.16
   H2O + N(2)-acetyl-L-ornithine zwitterion <=> L-ornithinium(1+) + acetate  (intracellular)
   Genes: Niako_5694 or MetaCyc_GHC3_5755_MONOMER

43. L-Arginine amidinohydrolase, EC 3.5.3.1
   H2O + L-argininium(1+) <=> L-ornithinium(1+) + urea  (intracellular)
   Genes: Niako_2844 or MetaCyc_GHC3_2216_MONOMER or MetaCyc_GHC3_2867_MONOMER or MetaCyc_GHC3_6707_MONOMER

44. N2-Acetyl-L-ornithine:L-glutamate N-acetyltransferase, EC 2.3.1.35
   L-ornithinium(1+) + N-acetyl-L-glutamate(2-) <=> N(2)-acetyl-L-ornithine zwitterion + L-glutamate  (intracellular)
   Genes: Niako_5694

45. acetyl-CoA:L-glutamate N-acetyltransferase, EC 2.1.4.1, 2.3.1.1
   H(+) + CoA + N-acetyl-L-glutamate(2-) <=> acetyl-CoA(4-) + L-glutamate  (intracellular)
   Genes: MetaCyc_GHC3_5756_MONOMER

46. Carbamoyl-phosphate:L-ornithine carbamoyltransferase, EC 2.1.3.3
   H(+) + L-citrulline zwitterion + phosphate <=> L-ornithinium(1+) + carbamoyl phosphate(2-)  (intracellular)
   Genes: MetaCyc_GHC3_5753_MONOMER

47. carbamoyl-phosphate:N2-succinyl-L-ornithine carbamoyltransferase, EC 2.1.3.11
   H(+) + N(2)-(3-carboxylatopropionyl)-L-citrullinate + phosphate <=> N(2)-succinyl-L-ornithinate(1-) + carbamoyl phosphate(2-)  (intracellular)
   Genes: Niako_5692

48. L-Arginine,NADPH:oxygen oxidoreductase (nitric-oxide-forming), EC 1.14.13.165, 1.14.13.39
   4 H2O + 2 L-citrulline zwitterion + 2 nitric oxide + 3 NADP(+) <=> H(+) + 4 dioxygen + 3 NADPH + 2 L-argininium(1+)  (intracellular)
   Genes: Niako_0984

49. 2-(Nomega-L-arginino)succinate arginine-lyase (fumarate-forming), EC 4.3.2.1
   L-argininium(1+) + fumarate(2-) <=> (N(omega)-L-arginino)succinate(1-)  (intracellular)
   Genes: Niako_5695 or MetaCyc_GHC3_5756_MONOMER

50. 4-Guanidinobutanamide amidohydrolase, EC 3.5.1.4
   H2O + 4-guanidiniumylbutanamide(1+) <=> 4-guanidinobutanoic acid zwitterion + NH4(+)  (intracellular)
   Genes: MetaCyc_GHC3_444_MONOMER

51. proline racemase, EC 5.1.1.4
   D-proline zwitterion <=> L-proline  (intracellular)
   Genes: MetaCyc_GHC3_2598_MONOMER

52. ATP:N-acetyl-L-glutamate 5-phosphotransferase, EC 2.7.2.8
   ATP + N-acetyl-L-glutamate(2-) <=> N-acetyl-L-gamma-glutamyl phosphate(3-) + ADP  (intracellular)
   Genes: Niako_5693 or MetaCyc_GHC3_5754_MONOMER